De Novo Triacylglycerol Biosynthesis TG(24:0/18:1(11Z)/20:2(11Z,14Z)) (SMP0036979, PW037881)

Organism: Homo sapiens
Category: Metabolic

Description
A triglyceride (TG, triacylglycerol, TAG, or triacylglyceride) is an ester derived from glycerol and three fatty acids. Triglycerides are the main constituents of body fat in humans and other animals, as well as vegetable fat. They are also present in the blood to enable the bidirectional transference of adipose fat and blood glucose from the liver, and are a major component of human skin oils. (Wikipedia) De novo biosynthesis of triglycerides is also known as the phosphatidic acid pathway, and it is mainly associated with the liver and adipose tissue. All membrane-localized enzymes are coloured dark green in the image. First, dihydroxyacetone phosphate (or glycerone phosphate) from glycolysis is used by the cytosolic enzyme glycerol-3-phosphate dehydrogenase [NAD(+)] to synthesize sn-glycerol 3-phosphate. Second, the mitochondrial outer membrane enzyme glycerol-3-phosphate acyltransferase esterifies an acyl-group to the sn-1 position of sn-glycerol 3-phosphate to form 1-acyl-sn-glycerol 3-phosphate (lysophosphatidic acid or LPA). The next three steps are localized to the endoplasmic reticulum membrane. The enzyme 1-acyl-sn-glycerol-3-phosphate acyltransferase converts LPA into phosphatidic acid (1,2-diacyl-sn-glycerol 3-phosphate) by esterifying an acyl-group to the sn-2 position of the glycerol backbone. Next, magnesium-dependent phosphatidate phosphatase catalyzes the conversion of phosphatidic acid into diacylglycerol. Last, the enzyme diacylglycerol O-acyltransferase synthesizes triacylglycerol from diacylglycerol and a fatty acyl-CoA.

Steps
1. NADH + Dihydroxyacetone phosphate + Hydrogen Ion => NAD + Glycerol 3-phosphate; enzyme: Glycerol-3-phosphate dehydrogenase [NAD(+)], cytoplasmic (GPD1)
2. Tetracosanoyl-CoA + Glycerol 3-phosphate => Coenzyme A + LPA(24:0/0:0); enzyme: Glycerol-3-phosphate acyltransferase 1, mitochondrial (GPAM)
3. LPA(24:0/0:0) + cis-Vaccenoyl-CoA => Coenzyme A + PA(24:0/18:1(11Z)); enzyme: 1-acyl-sn-glycerol-3-phosphate acyltransferase alpha (AGPAT1)
4. PA(24:0/18:1(11Z)) + Water => DG(24:0/18:1(11Z)/0:0) + Phosphate; enzyme: Phosphatidate phosphatase LPIN1 (LPIN1)
5. DG(24:0/18:1(11Z)/0:0) + Eicosadienoyl-CoA => Coenzyme A + TG(24:0/18:1(11Z)/20:2(11Z,14Z)); enzyme: Diacylglycerol O-acyltransferase 1 (DGAT1)

Linked pathways
Glycolysis via Dihydroxyacetone phosphate

Proteins
Glycerol-3-phosphate acyltransferase 1, mitochondrial (GPAM, Q9HCL2); Glycerol-3-phosphate dehydrogenase [NAD(+)], cytoplasmic (GPD1, P21695); 1-acyl-sn-glycerol-3-phosphate acyltransferase alpha (AGPAT1, Q99943); Diacylglycerol O-acyltransferase 1 (DGAT1, O75907); Phosphatidate phosphatase LPIN1 (LPIN1, Q14693)

Metabolites
Coenzyme A; DG(24:0/18:1(11Z)/0:0); Dihydroxyacetone phosphate; Eicosadienoyl-CoA; Glycerol 3-phosphate; Hydrogen Ion; LPA(24:0/0:0); NAD; NADH; PA(24:0/18:1(11Z)); Phosphate; TG(24:0/18:1(11Z)/20:2(11Z,14Z)); Tetracosanoyl-CoA; Water; cis-Vaccenoyl-CoA

References
PMID 18238778, PMID 21873652, PMID 16214399, PMID 8944226, PMID 24549054, PMID 7772607, PMID 14702039, PMID 17974005